AGORA2 Porphyromonas gingivalis ATCC 33277, a genome-scale metabolic model of Porphyromonas gingivalis ATCC 33277: subsystems with one or two reactions
Reactions are grouped by the subsystem they have in other AGORA2 strains.

1. 2-Dehydro-3-deoxy-L-arabinonate hydro-lyase, EC 4.2.1.43
   2-Dehydro-3-deoxy-L-pentonate => 2,5-Dioxopentanoate + H2O  (cytoplasm)
   Genes: gmd [WP_012458009.1] or CF001_RS15570
2. galactarate dehydratase, EC 4.2.1.42
   D-Galactarate => 5-Dehydro-4-deoxy-D-glucarate + H2O  (cytoplasm)
   Genes: CF001_RS12790 or rfbB [WP_005874689.1]
Subsystem: Ascorbate and aldarate metabolism

1. (3S)-3-Hydroxyacyl-CoA:NAD+ oxidoreductase
   (Hydroxymethylphenyl)succinyl-CoA + NAD+ <=> Benzoylsuccinyl-CoA + H+ + NADH  (cytoplasm)
   Genes: CF001_RS16095
2. 4-Carboxymethyl-4-methylbut-2-en-1,4-olide methylmutase
   4-Methylmuconolactone <=> 3-Methylmuconolactone  (cytoplasm)
   Genes: purE [WP_004584177.1]
Subsystem: Toluene degradation

1. 3-Hydroxypropionyl-CoA hydro-lyase
   3-hydroxypropanoyl-CoA(4-) <=> H2O + acryloyl-CoA(4-)  (cytoplasm)
   Genes: PGN_RS05640 [WP_012458081.1]
Subsystem: Carbon fixation pathways in prokaryotes

1. Acetyl-CoA:cortisol O-acetyltransferase
   Acetyl-CoA + cortisol <=> CoA + Hydrocortisone acetate  (cytoplasm)
   Genes: PGN_RS01105 [WP_012457349.1]
2. 3alpha,7alpha,24-trihydroxy-5beta-cholestanoyl-CoA oxidoreductase (NAD)
   25(S)-trihydroxycoprostanoyl-CoA + NAD+ <=> 3a,7a-Dihydroxy-5b-24-oxocholestanoyl-CoA + H+ + NADH  (cytoplasm)
   Genes: CF001_RS16095
Subsystem: Steroid metabolism

1. Acyl-CoA:1-O-alk-1-enyl-glycero-3-phosphocholine 2-O-acyltransferase
   Acyl coenzyme A + 1-Alkenylglycerophosphocholine <=> Choline plasmalogen + CoA + H+  (cytoplasm)
   Genes: kbl [WP_012458311.1]
Subsystem: Ether lipid metabolism

1. 4IV-alpha-N-acetyl-D-glucosaminyltransferase
   beta-D-Glucuronyl-1,3-D-galactosylproteoglycan + UDP-N-acetyl-alpha-D-glucosamine(2-) <=> alpha-N-Acetyl-D-glucosaminyl-(1->4)-beta-D-glucuronosyl-(1->3)- beta-D-galactosyl-(1->3)-beta-D-galactosyl-(1->4)-beta-D- xylos... <Preview truncated at 128 characters> + H+ + UDP  (cytoplasm)
   Genes: murG [WP_012457659.1]
Subsystem: Heparan sulfate degradation

1. Sepiapterin aminohydrolase
   H2O + H+ + Sepiapterin <=> Ammonium + Xanthopterin-B2  (cytoplasm)
   Genes: CF001_RS17390
2. GTP Cyclohydrolase I, EC 3.5.4.16
   GTP + H2O => 7,8-dihydroneopterin 3-triphosphate(4-) + Formate + H+  (cytoplasm)
   Genes: 431947.7.658_1.peg
Subsystem: Tetrahydrobiopterin metabolism

1. Beta-D-Glucosyl-2-Coumarinate Glucohydrolase, EC 3.2.1.21
   cis-beta-D-Glucosyl-2-hydroxycinnamate + H2O => cis-2-coumarate + D-glucose + H+  (cytoplasm)
   Genes: CF001_RS10150 or WP_051892375.1
Subsystem: Stilbene, coumarine and lignin synthesis

1. biuret amidohydrolase
   Biuret + H2O <=> Allophanate + Ammonium  (cytoplasm)
   Genes: WP_021661661.1 or CF001_RS20675
2. Biuret amidohydrolase
   Biuret + H2O + H+ <=> CO2 + Ammonium + Urea  (cytoplasm)
   Genes: CF001_RS20675 or WP_021661661.1
Subsystem: Atrazine degradation

1. (3S)-citryl-CoA oxaloacetate-lyase (acetyl-CoA-forming)
   (3S)-Citryl-CoA <=> Acetyl-CoA + H+ + Oxaloacetate  (cytoplasm)
   Genes: CF001_RS17000
Subsystem: C5-branched dibasic acid metabolism

1. Cyanoglycoside glucohydrolase
   Cyanoglucoside + H2O <=> Cyanohydrin + D-glucose  (cytoplasm)
   Genes: CF001_RS10150 or WP_051892375.1
2. (Z)-phenylacetaldehyde-oxime hydro-lyase
   (Z)-Phenylacetaldehyde oxime <=> Benzyl cyanide + H2O  (cytoplasm)
   Genes: CF001_RS16200
Subsystem: Cyanoamino acid metabolism

1. 4-Carboxy-2-hydroxymuconate semialdehyde Hydrolase
   4-Carboxy-2-hydroxymuconate semialdehyde + H2O <=> 4-Carboxy-2-oxo-4-pentenoate + Formate + H+  (cytoplasm)
   Genes: CF001_RS11615
Subsystem: Benzoate degradation

1. cholesterol diffusion extracellular to periplasm
   cholesterol [extracellular] <=> cholesterol [periplasm]
2. Pyridoxal 5-phosphate diffusion extracellular to periplasm
   Pyridoxal 5-phosphate [extracellular] <=> Pyridoxal 5-phosphate [periplasm]
Subsystem: Transport, extracellular

1. 2,6-dihydroxypseudooxynicotine hydrolase
   2,6-Dihydroxypseudooxynicotine + H2O <=> 2,6-Dihydroxypyridine + 4-Methylaminobutyrate + H+  (cytoplasm)
   Genes: CF001_RS11615
Subsystem: Nicotine degradation

1. (2E,6E)-farnesyl-diphosphate diphosphate-lyase(alpha-farnesene-forming)
   Farnesyl diphosphate <=> alpha-Farnesene + Diphosphate  (cytoplasm)
   Genes: aroC [WP_012458031.1] or CF001_RS15690
Subsystem: Squalene and cholesterol synthesis

1. Glutamyl-tRNA synthetase, EC 6.1.1.17
   ATP + L-glutamate + tRNA (Glu) => AMP + L-Glutamyl-tRNA(Glu) + Diphosphate  (cytoplasm)
   Genes: CF001_RS12760
Subsystem: tRNA Charging

1. geranial:NAD+ oxidoreductase
   H2O + NAD+ + trans-Citral <=> Geranic acid + 2 H+ + NADH  (cytoplasm)
   Genes: PGN_RS02945 [WP_012457650.1] or CF001_RS13145
2. 3-hydroxy-5-methylhex-4-enoyl-CoA:NAD+ oxidoreductase
   3-Hydroxy-5-methylhex-4-enoyl-CoA + NAD+ <=> 5-Methyl-3-oxo-4-hexenoyl-CoA + H+ + NADH  (cytoplasm)
   Genes: CF001_RS16095
Subsystem: Geraniol degradation

1. NADH:hydroxylamine oxidoreductase
   H2O + NAD+ + Ammonium <=> 2 H+ + Hydroxylamine + NADH  (cytoplasm)
   Genes: hcp [WP_012457983.1] or CF001_RS15410
Subsystem: Nitrogen metabolism

1. 2-Hydroxy-6-oxo-7-methylocta-2,4-dienoate acylhydrolase
   2-Hydroxy-6-oxo-7-methylocta-2,4-dienoate + H2O <=> H+ + Isobutyrate, 2-Methylpropanoate + 2-Oxopent-4-enoate  (cytoplasm)
   Genes: CF001_RS11615
2. 2-hydroxymuconic semi-aldehyde (m-xylene)
   Acetate + H+ + 2-Oxopent-4-enoate <=> 2-Hydroxy-6-oxo-hept-2,4-dienoate + H2O  (cytoplasm)
   Genes: CF001_RS11615
Subsystem: Xylene degradation

1. Beta-Galactosidase, EC 3.2.1.23
   gibberellin A1(1-) + H2O => GA2 + D-Galactose  (cytoplasm)
   Genes: CF001_RS15395 or CF001_RS13580
Subsystem: Glycosphingolipid metabolism

1. (3E)-4-(2-hydroxyphenyl)-2-oxobut-3-enoate hydro-lyase
   Pyruvate + Salicylaldehyde <=> H2O + trans-O-Hydroxybenzylidenepyruvate  (cytoplasm)
   Genes: PGN_RS06210 [WP_005873459.1]
Subsystem: Naphthalene degradation

1. 3-Sulfoalanine Carboxy-Lyase, EC 4.1.1.15, 4.1.1.29
   L-cysteate(1-) + H+ => CO2 + Taurine  (cytoplasm)
   Genes: PGN_RS04975 [WP_004584135.1]
2. L-arginine:taurine amidinotransferase
   L-arginine + Taurine <=> Ornithine + Taurocyamine  (cytoplasm)
   Genes: CF001_RS11720 or fsa [WP_004583877.1]
Subsystem: Taurine and hypotaurine metabolism

1. [Protein]-L-serine epimerase
   Protein serine <=> [Protein]-D-serine  (cytoplasm)
   Genes: CF001_RS13755 or murI [WP_012457743.1]
2. ATP:protein-L-histidine N(pi)-phosphotransferase
   ATP + Protein histidine => ADP + H+ + Protein N-pros-phosphohistidine  (cytoplasm)
   Genes: CF001_RS16110 or PGN_RS05655 [WP_012458083.1]
Subsystem: Histone phosphorylation

1. cis-2-Methyl-5-isopropylhexa-2,5-dienal dehydrogenase
   cis-2-Methyl-5-isopropylhexa-2,5-dienal + H2O + NAD+ <=> cis-2-Methyl-5-isopropylhexa-2,5-dienoic acid + 2 H+ + NADH  (cytoplasm)
   Genes: CF001_RS13145 or PGN_RS02945 [WP_012457650.1]
2. trans-2-Methyl-5-isopropylhexa-2,5-dienal dehydrogenase
   H2O + NAD+ + trans-2-Methyl-5-isopropylhexa-2,5-dienal <=> 2 H+ + NADH + trans-2-Methyl-5-isopropylhexa-2,5-dienoic acid  (cytoplasm)
   Genes: PGN_RS02945 [WP_012457650.1] or CF001_RS13145
Subsystem: Limonene and pinene degradation

1. Oxaloacetate Decarboxylase, EC 1.1.1.38, 1.1.1.40, 4.1.1.-, 4.1.1.3
   H+ + Oxaloacetate => CO2 + Pyruvate  (cytoplasm)
   Genes: CF001_RS11805
2. ATP:(R)-Glycerate 3-Phosphotransferase Ec:2.7.1.31
   ATP + D-glycerate => 3-Phospho-D-glycerate + ADP + H+  (cytoplasm)
   Genes: PGN_RS08505 [WP_012458535.1] or CF001_RS19300
Subsystem: Unassigned

1. Oxalate:CoA ligase (AMP-forming), EC 6.2.1.8
   ATP + CoA + H+ + oxalate(2-) <=> AMP + oxalyl-CoA + Diphosphate  (cytoplasm)
   Genes: CF001_RS16505
Subsystem: Oxalate metabolism

1. Inorganic Diphosphatase, EC 3.6.1.1
   H2O + Diphosphate => H+ + 2 phosphate  (cytoplasm)
2. Inorganic Triphosphatase, EC 3.6.1.25
   H2O + triphosphate(5-) => H+ + phosphate + Diphosphate  (cytoplasm)
Subsystem: Oxidative phosphorylation

1. S-Adenosyl-L-methionine:unsaturated-phospholipid methyltransferase
   S-Adenosyl-L-methionine + Phospholipid olefinic fatty acid <=> S-Adenosyl-L-homocysteine + H+ + Phospholipid methylene fatty acid  (cytoplasm)
   Genes: CF001_RS15040 or ubiE [WP_012457927.1]
Subsystem: Isoquinoline alkaloid biosynthesis

1. Selenophosphate Synthase, EC 2.7.9.3
   ATP + H2O + Selenide => AMP + phosphate + Selenophosphate  (cytoplasm)
   Genes: CF001_RS18820
Subsystem: Selenoamino acid metabolism

1. Superoxide Dismutase, EC 1.15.1.1
   2 H+ + 2 superoxide => Hydrogen peroxide + O2  (cytoplasm)
   Genes: CF001_RS12850
2. hydrogen peroxide reductase (thioredoxin), EC 1.11.1.7
   Hydrogen peroxide + Reduced thioredoxin => 2 H2O + Oxidized thioredoxin  (cytoplasm)
   Genes: trxA [WP_004583434.1] or CF001_RS11905 or PGN_RS03135 [WP_004585167.1] or CF001_RS10160
Subsystem: ROS detoxification

1. D-threo-2,4-diaminopentanoate:NAD+ oxidoreductase (deaminating)
   2,4-Diaminopentanoate + H2O + NAD+ <=> 2-Amino-4-oxopentanoate + H+ + NADH + Ammonium  (cytoplasm)
   Genes: PGN_RS03960 [WP_012457809.1]
2. D-threo-2,4-diaminopentanoate:NADP+ oxidoreductase(phosphorylating)
   2,4-Diaminopentanoate + H2O + NADP+ <=> 2-Amino-4-oxopentanoate + H+ + NADPH + Ammonium  (cytoplasm)
   Genes: PGN_RS03960 [WP_012457809.1]
Subsystem: D-Arginine and D-ornithine metabolism